Peptidoglycan biosynthesis in an organism or community that the file does not name
Subsystem of iAB965 (AJBones/PhD-Models), a genome-scale metabolic model of an organism or community that the file does not name. It holds 9 reactions and 10 genes.

reaction | equation | compartment | EC | gene rule | PMID
N-Acetylmuramoyl-Ala amidohydrolase | N-Acetylmuramoyl-Ala + H2O => N-Acetylmuramate + L-Alanine | cytoplasm | 3.5.1.28 | gp_Cbei___FOUR____SIX____NINE____EIGHT__ or gp_Cbei___FOUR____SIX____NINE____NINE__ | -
UDP-N-acetylmuramoyl-L-alanyl-D-glutamate---L-lysine ligase | ATP + L-Lysine + UDP-N-acetylmuramoyl-L-alanyl-D-glutamate => ADP + H+ + Phosphate + UDP-N-acetylmuramoyl-L-alanyl-gamma-D-glutamyl-L-lysine | cytoplasm | 6.3.2.7 | gp_Cbei___ONE____FIVE____EIGHT____ZERO__ | -
UDP-N-acetylmuramoyl-L-alanyl-D-glutamyl-L-lysine:alanyl-D-alanine | D-Alanyl-D-alanine + ATP + UDP-N-acetylmuramoyl-L-alanyl-gamma-D-glutamyl-L-lysine => ADP + 2 H+ + Phosphate + UDPMurAc(oyl-L-Ala-D-gamma-Glu-L-Lys-D-Ala-D-Ala) | cytoplasm | - | gp_Cbei___ONE____FIVE____EIGHT____ONE__ | -
UDPMurAc(oyl-L-Ala-D-gamma-Glu-L-Lys-D-Ala-D-Ala):undecaprenyl- | 3 H+ + UDPMurAc(oyl-L-Ala-D-gamma-Glu-L-Lys-D-Ala-D-Ala) + all-trans-Undecaprenyl phosphate <=> MurAc(oyl-L-Ala-D-gamma-Glu-L-Lys-D-Ala-D-Ala)-diphospho-undecaprenol + UMP | cytoplasm | - | gp_Cbei___ONE____FIVE____EIGHT____TWO__ | -
N/A | H+ + MurAc(oyl-L-Ala-D-gamma-Glu-L-Lys-D-Ala-D-Ala)-diphospho-undecaprenol + UDP-N-acetyl-D-glucosamine <=> UDP + Undecaprenyl-diphospho-N-acetylmuramoyl-(N-acetylglucosamine)-L-alanyl-gamma-D-glutamyl-L-lysyl-D-alanyl-D-alanine | cytoplasm | - | gp_Cbei___FOUR____THREE____TWO____ZERO__ | -
Undecaprenyl-diphospho-N-acetylmuramoyl-(N-acetylglucosamine)- | ATP + Ammonium + Undecaprenyl-diphospho-N-acetylmuramoyl-(N-acetylglucosamine)-L-alanyl-gamma-D-glutamyl-L-lysyl-D-alanyl-D-alanine => ADP + H+ + Phosphate + Undecaprenyl-diphospho-N-acetylmuramoyl-(N-acetylglucosamine)-L-alanyl-D-isoglutaminyl-L-lysyl-D-alanyl-D-alanine | cytoplasm | - | gp_Cbei___ZERO____FOUR____FOUR____FOUR__ or gp_Cbei___FOUR____TWO____ZERO____SIX__ | -
Undecaprenyl-diphosphate phosphohydrolase | H2O + Undecaprenyl diphosphate => H+ + Phosphate + all-trans-Undecaprenyl phosphate | cytoplasm | - | gp_Cbei___ZERO____NINE____NINE____SEVEN__ or gp_Cbei___TWO____THREE____THREE____NINE__ | -
UDPMurAc(oyl-L-Ala-D-gamma-Glu-L-Lys-D-Ala-D-Ala):undecaprenyl- | all-trans-Undecaprenyl phosphate + UDP-N-acetylmuramoyl-L-alanyl-D-glutamyl-6-carboxy-L-lysyl-D-alanyl-D-alanine => Undecaprenyl-diphospho-N-acetylmuramoyl-L-alanyl-D-glutamyl-meso-2,6-diaminopimeloyl-D-alanyl-D-alanine + UMP | cytoplasm | 2.7.8.13 | gp_Cbei___ONE____FIVE____EIGHT____TWO__ | -
N/A | UDP-N-acetyl-D-glucosamine + Undecaprenyl-diphospho-N-acetylmuramoyl-L-alanyl-D-glutamyl-meso-2,6-diaminopimeloyl-D-alanyl-D-alanine => H+ + Undecaprenyl-diphospho-N-acetylmuramoyl-(N-acetylglucosamine)-L-alanyl-D-glutamyl-meso-2,6-diaminopimeloyl-D-alanyl-D-alanine + UDP | cytoplasm | 2.4.1.227 | gp_Cbei___FOUR____THREE____TWO____ZERO__ | -